Phosphoglycerolipid metabolism in Pseudomonas aeruginosa PAO1
Subsystem of reference_database_900 (csiro/PLUM), a genome-scale metabolic model of Pseudomonas aeruginosa PAO1. It holds 14 reactions.
The model file names no subsystems; reactions are grouped by the subsystem or pathway that their identifiers have in BiGG, VMH, KEGG or MetaCyc, so a group may be only a fragment of its pathway.

- CDP-1,2-diacyl-sn-glycerol(16:0/18:2(9Z,12Z)) + Myo-Inositol → Phosphatidylinositol(16:0/18:2(9Z,12Z)) + CMP + H+ in the cytosol. CDP-diacylglycerol: myo-inositol 3-phosphatidyl transferase (16:0/18:2(9Z,12Z)), no gene assigned.
- 1,2-Diacyl-sn-glycerol(14:0/16:1(9Z)) + ATP → 1-tetradecanoyl-2-9-hexadecenoyl-sn-glycerol-3-phosphate + ADP + H+ in the cytosol. Diacylglycerol kinase(14:0/16:1(9Z)), no gene assigned.
- 1,2-Diacyl-sn-glycerol(20:5(5Z,8Z,11Z,14Z,17Z)/20:4(5Z,8Z,11Z,14Z)) + CDPethanolamine C11H19N4O11P2 → Phosphatidylethanolamine(20:5(5Z,8Z,11Z,14Z,17Z)/20:4(5Z,8Z,11Z,14Z)) + CMP + H+ in the cytosol. CDP-ethanolamine: diacylglycerol ethanolamine phosphotransferase (20:5(5Z,8Z,11Z,14Z,17Z)/20:4(5Z,8Z,11Z,14Z)), no gene assigned.
- 1-5,8,11,14,17-eicosapentaenoyl-2-9-octadecenoyl-sn-glycerol-3-phosphate + H2O → 1,2-Diacyl-sn-glycerol(20:5(5Z,8Z,11Z,14Z,17Z)/18:1(9Z)) + Phosphate in the cytosol. Phosphatidate phosphatase (20:5(5Z,8Z,11Z,14Z,17Z)/18:1(9Z)), no gene assigned.
- CDP-1,2-diacyl-sn-glycerol(20:5(5Z,8Z,11Z,14Z,17Z)/16:0) + Glycerol 3-phosphate → CMP C9H12N3O8P + Phosphatidylglycerophosphate(20:5(5Z,8Z,11Z,14Z,17Z)/16:0) + H+ in the chloroplast. Phosphatidylglycerol phosphate synthetase (20:5(5Z,8Z,11Z,14Z,17Z)/16:0) chloroplast, no gene assigned.
- 1-Acyl-sn-glycero-3-phosphoethanolamine (n-C18:0) + Palmitoyl-CoA (n-C16:0CoA) → Phosphatidylethanolamine(18:0/16:0) + CoA in the cytosol. 2-lysophosphatidylethanolamine O-acyl transferase (18:0/16:0), no gene assigned.
- Octadecenoyl-CoA (n-C18:1CoA) + 1-22:6(4Z,7Z,10Z,13Z,16Z,19Z)-2-lysophosphatidylcholine → CoA + Phosphatidylcholine(22:6(4Z,7Z,10Z,13Z,16Z,19Z)/18:1(9Z)) in the cytosol. 2-lysophosphatidylcholine O-acyl transferase (22:6(4Z,7Z,10Z,13Z,16Z,19Z)/18:1(9Z)), no gene assigned.
- 1-9,12-octadecadienoyl-2-6,9,12-octadecatrienoyl-sn-glycerol-3-phosphate + H2O → 1,2-Diacyl-sn-glycerol(18:2(9Z,12Z)/18:3(6Z,9Z,12Z)) + Phosphate in the cytosol. Phosphatidate phosphatase(18:2(9Z,12Z)/18:3(6Z,9Z,12Z)), no gene assigned.
- 1-Acyl-sn-glycero-3-phosphoethanolamine (n-C14:0) + Tetradecanoyl-CoA (n-C14:0CoA) → Phosphatidylethanolamine (ditetradecanoyl, n-C14:0) + CoA in the cytosol. 2-lysophosphatidylethanolamine O-acyl transferase (14:0/14:0), no gene assigned.
- 1,2-Diacyl-sn-glycerol(16:0/14:0) + CDPethanolamine C11H19N4O11P2 → Phosphatidylethanolamine(16:0/14:0) + CMP + H+ in the cytosol. CDP-ethanolamine: diacylglycerol ethanolamine phosphotransferase (16:0/14:0), no gene assigned.
- Alpha-Linolenoyl-CoA + 1-18:0-2-lysophosphatidylcholine → Phosphatidylcholine(18:0/18:3(9Z,12Z,15Z)) + CoA in the cytosol. 2-lysophosphatidylcholine O-acyl transferase (18:0/18:3(9Z,12Z,15Z)), no gene assigned.
- 1-hexadec-9-enoyl-sn-glycerol 3-phosphate + Palmitoyl-ACP (n-C16:0ACP) → 1-9-Hexadecenoyl-2-Hexadecanoyl-sn-glycerol-3-phosphate + acyl carrier protein in the cytosol. 1-9-Hexadecenoyl-sn-glycerol-3-phosphate O-acyltransferase (16:0) (ACP Substrate), no gene assigned.
- 1-18:1(9Z)-2-lysophosphatidylcholine + Gamma-linolenoyl-CoA → CoA + Phosphatidylcholine(18:1(9Z)/18:3(6Z,9Z,12Z)) in the cytosol. 2-lysophosphatidylcholine O-acyl transferase (18:1(9Z)/18:3(6Z,9Z,12Z)), no gene assigned.
- 1,2-Diacyl-sn-glycerol(16:0/20:5(5Z,8Z,11Z,14Z,17Z)) + CDPethanolamine C11H19N4O11P2 → Phosphatidylethanolamine(16:0/20:5(5Z,8Z,11Z,14Z,17Z)) + CMP + H+ in the cytosol. CDP-ethanolamine: diacylglycerol ethanolamine phosphotransferase (16:0/20:5(5Z,8Z,11Z,14Z,17Z)), no gene assigned.